A KEGG organism pathway
Organism: Prevotella herbatica (Prokaryotes > Bacteria > Bacteroidota > Prevotella)
The steps and any description are KEGG's general ones. This genome's genes are matched to them by orthology.

[Reaction sequence 1]
1. Acetyl-[acyl-carrier protein] + Malonyl-[acyl-carrier protein] => Acetoacetyl-[acp]. Acetyl-[acyl-carrier protein] + Malonyl-[acyl-carrier protein] <=> Acetoacetyl-[acp] + CO2 + Acyl-carrier protein (R04355, EC 2.3.1.179, 2.3.1.41). Catalysed by 3-oxoacyl-[acyl-carrier-protein] synthase I: fabB (prwr041_18180), prwr041_18240, prwr041_18270; 3-oxoacyl-[acyl-carrier-protein] synthase II: prwr041_09650, fabF (prwr041_25750).
2. Acetoacetyl-[acp] => (3R)-3-Hydroxybutanoyl-[acyl-carrier protein]. (3R)-3-Hydroxybutanoyl-[acyl-carrier protein] + NADP+ <=> Acetoacetyl-[acp] + NADPH + H+ (R04533, EC 1.1.1.100). Catalysed by 3-oxoacyl-[acyl-carrier protein] reductase: prwr041_17600, prwr041_18170.
3. (3R)-3-Hydroxybutanoyl-[acyl-carrier protein] => But-2-enoyl-[acyl-carrier protein]. (3R)-3-Hydroxybutanoyl-[acyl-carrier protein] <=> But-2-enoyl-[acyl-carrier protein] + H2O (R04428, EC 4.2.1.59). Catalysed by 3-hydroxyacyl-[acyl-carrier-protein] dehydratase: prwr041_18320; UDP-3-O-[3-hydroxymyristoyl] N-acetylglucosamine deacetylase / 3-hydroxyacyl-[acyl-carrier-protein] dehydratase: lpxC_fabZ (prwr041_24760).
4. But-2-enoyl-[acyl-carrier protein] => Butyryl-[acp]. Butyryl-[acp] + NAD+ <=> But-2-enoyl-[acyl-carrier protein] + NADH + H+ (R04429, EC 1.3.1.9). Catalysed by enoyl-[acyl-carrier protein] reductase II: prwr041_23040.
5. Butyryl-[acp] + Malonyl-[acyl-carrier protein] => 3-Oxohexanoyl-[acp]. Butyryl-[acp] + Malonyl-[acyl-carrier protein] <=> 3-Oxohexanoyl-[acp] + CO2 + Acyl-carrier protein (R04952, EC 2.3.1.179, 2.3.1.41). Catalysed by 3-oxoacyl-[acyl-carrier-protein] synthase I: fabB, prwr041_18240, prwr041_18270; 3-oxoacyl-[acyl-carrier-protein] synthase II: prwr041_09650, fabF.
6. 3-Oxohexanoyl-[acp] => (3R)-3-Hydroxyhexanoyl-[acyl-carrier protein]. (3R)-3-Hydroxyhexanoyl-[acyl-carrier protein] + NADP+ <=> 3-Oxohexanoyl-[acp] + NADPH + H+ (R04953, EC 1.1.1.100). Catalysed by 3-oxoacyl-[acyl-carrier protein] reductase: prwr041_17600, prwr041_18170.
7. (3R)-3-Hydroxyhexanoyl-[acyl-carrier protein] => trans-Hex-2-enoyl-[acp]. (3R)-3-Hydroxyhexanoyl-[acyl-carrier protein] <=> trans-Hex-2-enoyl-[acp] + H2O (R04954, EC 4.2.1.59). Catalysed by 3-hydroxyacyl-[acyl-carrier-protein] dehydratase: prwr041_18320; UDP-3-O-[3-hydroxymyristoyl] N-acetylglucosamine deacetylase / 3-hydroxyacyl-[acyl-carrier-protein] dehydratase: lpxC_fabZ.
8. trans-Hex-2-enoyl-[acp] => Hexanoyl-[acp]. Hexanoyl-[acp] + NAD+ <=> trans-Hex-2-enoyl-[acp] + NADH + H+ (R04955, EC 1.3.1.9). Catalysed by enoyl-[acyl-carrier protein] reductase II: prwr041_23040.
9. Hexanoyl-[acp] + Malonyl-[acyl-carrier protein] => 3-Oxooctanoyl-[acp]. Hexanoyl-[acp] + Malonyl-[acyl-carrier protein] <=> 3-Oxooctanoyl-[acp] + CO2 + Acyl-carrier protein (R04957, EC 2.3.1.179, 2.3.1.41). Catalysed by 3-oxoacyl-[acyl-carrier-protein] synthase I: fabB, prwr041_18240, prwr041_18270; 3-oxoacyl-[acyl-carrier-protein] synthase II: prwr041_09650, fabF.
10. 3-Oxooctanoyl-[acp] => (3R)-3-Hydroxyoctanoyl-[acyl-carrier protein]. (3R)-3-Hydroxyoctanoyl-[acyl-carrier protein] + NADP+ <=> 3-Oxooctanoyl-[acp] + NADPH + H+ (R04536, EC 1.1.1.100). Catalysed by 3-oxoacyl-[acyl-carrier protein] reductase: prwr041_17600, prwr041_18170.
11. (3R)-3-Hydroxyoctanoyl-[acyl-carrier protein] => trans-Oct-2-enoyl-[acp]. (3R)-3-Hydroxyoctanoyl-[acyl-carrier protein] <=> trans-Oct-2-enoyl-[acp] + H2O (R04537, EC 4.2.1.59). Catalysed by 3-hydroxyacyl-[acyl-carrier-protein] dehydratase: prwr041_18320; UDP-3-O-[3-hydroxymyristoyl] N-acetylglucosamine deacetylase / 3-hydroxyacyl-[acyl-carrier-protein] dehydratase: lpxC_fabZ.
12. trans-Oct-2-enoyl-[acp] => Octanoyl-[acp]. Octanoyl-[acp] + NAD+ <=> trans-Oct-2-enoyl-[acp] + NADH + H+ (R04958, EC 1.3.1.9). Catalysed by enoyl-[acyl-carrier protein] reductase II: prwr041_23040.
13. Octanoyl-[acp] + Malonyl-[acyl-carrier protein] => 3-Oxodecanoyl-[acp]. Octanoyl-[acp] + Malonyl-[acyl-carrier protein] <=> 3-Oxodecanoyl-[acp] + CO2 + Acyl-carrier protein (R04960, EC 2.3.1.179, 2.3.1.41). Catalysed by 3-oxoacyl-[acyl-carrier-protein] synthase I: fabB, prwr041_18240, prwr041_18270; 3-oxoacyl-[acyl-carrier-protein] synthase II: prwr041_09650, fabF.
14. 3-Oxodecanoyl-[acp] => (3R)-3-Hydroxydecanoyl-[acyl-carrier protein]. (3R)-3-Hydroxydecanoyl-[acyl-carrier protein] + NADP+ <=> 3-Oxodecanoyl-[acp] + NADPH (R04534, EC 1.1.1.100). Catalysed by 3-oxoacyl-[acyl-carrier protein] reductase: prwr041_17600, prwr041_18170.
15. (3R)-3-Hydroxydecanoyl-[acyl-carrier protein] => trans-Dec-2-enoyl-[acp]. (3R)-3-Hydroxydecanoyl-[acyl-carrier protein] <=> trans-Dec-2-enoyl-[acp] + H2O (R04535, EC 4.2.1.59). Catalysed by 3-hydroxyacyl-[acyl-carrier-protein] dehydratase: prwr041_18320; UDP-3-O-[3-hydroxymyristoyl] N-acetylglucosamine deacetylase / 3-hydroxyacyl-[acyl-carrier-protein] dehydratase: lpxC_fabZ.
16. trans-Dec-2-enoyl-[acp] => Decanoyl-[acp]. Decanoyl-[acp] + NAD+ <=> trans-Dec-2-enoyl-[acp] + NADH + H+ (R04961, EC 1.3.1.9). Catalysed by enoyl-[acyl-carrier protein] reductase II: prwr041_23040.
17. Decanoyl-[acp] + Malonyl-[acyl-carrier protein] => 3-Oxododecanoyl-[acp]. Decanoyl-[acp] + Malonyl-[acyl-carrier protein] <=> 3-Oxododecanoyl-[acp] + CO2 + Acyl-carrier protein (R04963, EC 2.3.1.179, 2.3.1.41). Catalysed by 3-oxoacyl-[acyl-carrier-protein] synthase I: fabB, prwr041_18240, prwr041_18270; 3-oxoacyl-[acyl-carrier-protein] synthase II: prwr041_09650, fabF.
18. 3-Oxododecanoyl-[acp] => (3R)-3-Hydroxydodecanoyl-[acyl-carrier protein]. (3R)-3-Hydroxydodecanoyl-[acyl-carrier protein] + NADP+ <=> 3-Oxododecanoyl-[acp] + NADPH + H+ (R04964, EC 1.1.1.100). Catalysed by 3-oxoacyl-[acyl-carrier protein] reductase: prwr041_17600, prwr041_18170.
19. (3R)-3-Hydroxydodecanoyl-[acyl-carrier protein] => trans-Dodec-2-enoyl-[acp]. (3R)-3-Hydroxydodecanoyl-[acyl-carrier protein] <=> trans-Dodec-2-enoyl-[acp] + H2O (R04965, EC 4.2.1.59). Catalysed by 3-hydroxyacyl-[acyl-carrier-protein] dehydratase: prwr041_18320; UDP-3-O-[3-hydroxymyristoyl] N-acetylglucosamine deacetylase / 3-hydroxyacyl-[acyl-carrier-protein] dehydratase: lpxC_fabZ.
20. trans-Dodec-2-enoyl-[acp] => Dodecanoyl-[acyl-carrier protein]. Dodecanoyl-[acyl-carrier protein] + NAD+ <=> trans-Dodec-2-enoyl-[acp] + NADH + H+ (R04724, EC 1.3.1.9). Catalysed by enoyl-[acyl-carrier protein] reductase II: prwr041_23040.
21. Dodecanoyl-[acyl-carrier protein] + Malonyl-[acyl-carrier protein] => 3-Oxotetradecanoyl-[acp]. Dodecanoyl-[acyl-carrier protein] + Malonyl-[acyl-carrier protein] <=> 3-Oxotetradecanoyl-[acp] + CO2 + Acyl-carrier protein (R04726, EC 2.3.1.179, 2.3.1.41). Catalysed by 3-oxoacyl-[acyl-carrier-protein] synthase I: fabB, prwr041_18240, prwr041_18270; 3-oxoacyl-[acyl-carrier-protein] synthase II: prwr041_09650, fabF.
22. 3-Oxotetradecanoyl-[acp] => (3R)-3-Hydroxytetradecanoyl-[acyl-carrier protein]. (3R)-3-Hydroxytetradecanoyl-[acyl-carrier protein] + NADP+ <=> 3-Oxotetradecanoyl-[acp] + NADPH + H+ (R04566, EC 1.1.1.100). Catalysed by 3-oxoacyl-[acyl-carrier protein] reductase: prwr041_17600, prwr041_18170.
23. (3R)-3-Hydroxytetradecanoyl-[acyl-carrier protein] => trans-Tetradec-2-enoyl-[acp]. (3R)-3-Hydroxytetradecanoyl-[acyl-carrier protein] <=> trans-Tetradec-2-enoyl-[acp] + H2O (R04568, EC 4.2.1.59). Catalysed by 3-hydroxyacyl-[acyl-carrier-protein] dehydratase: prwr041_18320; UDP-3-O-[3-hydroxymyristoyl] N-acetylglucosamine deacetylase / 3-hydroxyacyl-[acyl-carrier-protein] dehydratase: lpxC_fabZ.
24. trans-Tetradec-2-enoyl-[acp] => Tetradecanoyl-[acp]. Tetradecanoyl-[acp] + NAD+ <=> trans-Tetradec-2-enoyl-[acp] + NADH + H+ (R04966, EC 1.3.1.9). Catalysed by enoyl-[acyl-carrier protein] reductase II: prwr041_23040.
25. Tetradecanoyl-[acp] + Malonyl-[acyl-carrier protein] => 3-Oxohexadecanoyl-[acp]. Tetradecanoyl-[acp] + Malonyl-[acyl-carrier protein] <=> 3-Oxohexadecanoyl-[acp] + CO2 + Acyl-carrier protein (R04968, EC 2.3.1.179, 2.3.1.41). Catalysed by 3-oxoacyl-[acyl-carrier-protein] synthase I: fabB, prwr041_18240, prwr041_18270; 3-oxoacyl-[acyl-carrier-protein] synthase II: prwr041_09650, fabF.
26. 3-Oxohexadecanoyl-[acp] => (3R)-3-Hydroxypalmitoyl-[acyl-carrier protein]. (3R)-3-Hydroxypalmitoyl-[acyl-carrier protein] + NADP+ <=> 3-Oxohexadecanoyl-[acp] + NADPH + H+ (R04543, EC 1.1.1.100). Catalysed by 3-oxoacyl-[acyl-carrier protein] reductase: prwr041_17600, prwr041_18170.
27. (3R)-3-Hydroxypalmitoyl-[acyl-carrier protein] => trans-Hexadec-2-enoyl-[acp]. (3R)-3-Hydroxypalmitoyl-[acyl-carrier protein] <=> trans-Hexadec-2-enoyl-[acp] + H2O (R04544, EC 4.2.1.59). Catalysed by 3-hydroxyacyl-[acyl-carrier-protein] dehydratase: prwr041_18320; UDP-3-O-[3-hydroxymyristoyl] N-acetylglucosamine deacetylase / 3-hydroxyacyl-[acyl-carrier-protein] dehydratase: lpxC_fabZ.
28. trans-Hexadec-2-enoyl-[acp] => Hexadecanoyl-[acp]. Hexadecanoyl-[acp] + NAD+ <=> trans-Hexadec-2-enoyl-[acp] + NADH + H+ (R04969, EC 1.3.1.9). Catalysed by enoyl-[acyl-carrier protein] reductase II: prwr041_23040.

[Reaction sequence 2 (genes listed for only part of it)]
1. Acetyl-CoA => Malonyl-CoA. Reaction R00742. No gene is listed for this step.
2. Malonyl-CoA => Malonyl-[acyl-carrier protein]. Malonyl-CoA + Acyl-carrier protein <=> CoA + Malonyl-[acyl-carrier protein] (R01626, EC 2.3.1.39). Catalysed by [acyl-carrier-protein] S-malonyltransferase: prwr041_25600.
3. From the substrate of step 1: Acetyl-CoA => Acetyl-[acyl-carrier protein]. Reaction R01624. No gene is listed for this step.
4. Acetyl-[acyl-carrier protein] + Malonyl-[acyl-carrier protein] => Acetoacetyl-[acp]. Reaction R04355 (fabB, prwr041_18240, prwr041_18270, prwr041_09650, fabF), as in step 1 of reaction sequence 1.
* Alternative to steps 3-4: Acetyl-CoA + Malonyl-[acyl-carrier protein] => Acetoacetyl-[acp]. Acetyl-CoA + Malonyl-[acyl-carrier protein] <=> Acetoacetyl-[acp] + CoA + CO2 (R10707, EC 2.3.1.180). Catalysed by 3-oxoacyl-[acyl-carrier-protein] synthase III: fabH2 (prwr041_15230).

[Further reactions]
* Hexadecanoic acid => Palmitoyl-CoA. ATP + Hexadecanoic acid + CoA <=> AMP + Palmitoyl-CoA + Diphosphate (R01280, EC 6.2.1.3). Catalysed by long-chain-fatty-acid---CoA ligase: prwr041_13950, prwr041_23520, prwr041_23530.
* Hexadecanoyl-[acp] => 3-Oxostearoyl-[acp]. Hexadecanoyl-[acp] + Malonyl-[acyl-carrier protein] <=> 3-Oxostearoyl-[acp] + Acyl-carrier protein + CO2 (R07762, EC 2.3.1.179, 2.3.1.41). Catalysed by 3-oxoacyl-[acyl-carrier-protein] synthase I: fabB, prwr041_18240, prwr041_18270; 3-oxoacyl-[acyl-carrier-protein] synthase II: prwr041_09650, fabF.
* 3-Oxostearoyl-[acp] => (3R)-3-Hydroxyoctadecanoyl-[acyl-carrier protein]. 3-Oxostearoyl-[acp] + NADPH + H+ <=> (3R)-3-Hydroxyoctadecanoyl-[acyl-carrier protein] + NADP+ (R07763, EC 1.1.1.100). Catalysed by 3-oxoacyl-[acyl-carrier protein] reductase: prwr041_17600, prwr041_18170.
* (3R)-3-Hydroxyoctadecanoyl-[acyl-carrier protein] => (2E)-Octadecenoyl-[acp]. (3R)-3-Hydroxyoctadecanoyl-[acyl-carrier protein] <=> (2E)-Octadecenoyl-[acp] + H2O (R07764, EC 2.3.1.-, 4.2.1.-). Catalysed by 3-hydroxyacyl-[acyl-carrier-protein] dehydratase: prwr041_18320.
* (2E)-Octadecenoyl-[acp] => Octadecanoyl-[acyl-carrier protein]. (2E)-Octadecenoyl-[acp] + NADH + H+ <=> Octadecanoyl-[acyl-carrier protein] + NAD+ (R07765, EC 1.3.1.9). Catalysed by enoyl-[acyl-carrier protein] reductase II: prwr041_23040.

Name of this pathway: Fatty acid metabolism - Prevotella herbatica
KEGG pathway pher01212
Class: Pathway map

[Modules complete in this genome]
* beta-Oxidation, acyl-CoA synthesis (M00086)
* Fatty acid biosynthesis, elongation (M00083)
